Pathway: Biosynthesis of secondary metabolites - Sphingopyxis sp. MG (part 2 of 3)
KEGG pathway spho01110
Organism: Sphingopyxis sp. MG (Prokaryotes > Bacteria > Alphaproteobacteria > Sphingopyxis)
Genes are placed on KEGG's reference pathway by orthology. The organism may not use every step.

Siroheme biosynthesis, glutamyl-tRNA => siroheme (module M00846, partly present)
6. Uroporphyrinogen III <=> Precorrin 2. 2 S-Adenosyl-L-methionine + Uroporphyrinogen III <=> 2 S-Adenosyl-L-homocysteine + Precorrin 2 (R03194, EC 2.1.1.107). Catalysed by uroporphyrin-III C-methyltransferase / precorrin-2 dehydrogenase / sirohydrochlorin ferrochelatase: C3E99_12465; uroporphyrin-III C-methyltransferase: cobA (C3E99_06400).
7. Precorrin 2 <=> Sirohydrochlorin. Precorrin 2 + NAD+ <=> Sirohydrochlorin + NADH + H+ (R03947, EC 1.3.1.76). Catalysed by uroporphyrin-III C-methyltransferase / precorrin-2 dehydrogenase / sirohydrochlorin ferrochelatase: C3E99_12465.
8. Sirohydrochlorin <=> Siroheme. Siroheme + 2 H+ <=> Fe2+ + Sirohydrochlorin (R02864, EC 4.99.1.4). Catalysed by uroporphyrin-III C-methyltransferase / precorrin-2 dehydrogenase / sirohydrochlorin ferrochelatase: C3E99_12465.

Ubiquinone biosynthesis, O2-independent, prokaryotes, chorismate (+ polyprenyl-PP) => ubiquinol (module M00989, partly present)
1. Chorismate <=> 4-Hydroxybenzoate. Reaction R01302. No gene is listed for this step.
2. 4-Hydroxybenzoate + all-trans-Polyprenyl diphosphate <=> 4-Hydroxy-3-polyprenylbenzoate. Reaction R05000 (C3E99_00240), as in step 2 of module M00117.
3. 4-Hydroxy-3-polyprenylbenzoate <=> 2-Polyprenylphenol. Reaction R04985. No gene is listed for this step.
4. 2-Polyprenylphenol <=> 2-Polyprenyl-6-hydroxyphenol. 2-Polyprenylphenol + Prephenate + Acceptor <=> 2-Polyprenyl-6-hydroxyphenol + Phenylpyruvate + CO2 + Reduced acceptor (R13439, EC 1.97.1.15). Catalysed by 2-(all-trans-polyprenyl)phenol 6-hydroxylase (prephenate) UbiU: C3E99_14850; 2-(all-trans-polyprenyl)phenol 6-hydroxylase (prephenate) UbiV: C3E99_14855.
5. 2-Polyprenyl-6-hydroxyphenol <=> 2-Polyprenyl-6-methoxyphenol. Reaction R08769 (C3E99_04355), as in step 5 of module M00117.
6. 2-Polyprenyl-6-methoxyphenol <=> 2-Methoxy-6-all-trans-polyprenyl-1,4-benzoquinol. 2-Polyprenyl-6-methoxyphenol + Prephenate + Acceptor <=> 2-Methoxy-6-all-trans-polyprenyl-1,4-benzoquinol + Phenylpyruvate + CO2 + Reduced acceptor (R13440, EC 1.97.1.15). Catalysed by 2-(all-trans-polyprenyl)phenol 6-hydroxylase (prephenate) UbiU: C3E99_14850; 2-(all-trans-polyprenyl)phenol 6-hydroxylase (prephenate) UbiV: C3E99_14855.
7. 2-Methoxy-6-all-trans-polyprenyl-1,4-benzoquinol <=> 5-Methoxy-2-methyl-3-(all-trans-polyprenyl)benzene-1,4-diol. Reaction R09737 (ubiE), as in step 7 of module M00117.
8. 5-Methoxy-2-methyl-3-(all-trans-polyprenyl)benzene-1,4-diol <=> 3-Demethylubiquinol. 5-Methoxy-2-methyl-3-(all-trans-polyprenyl)benzene-1,4-diol + Prephenate + Acceptor <=> 3-Demethylubiquinol + Phenylpyruvate + CO2 + Reduced acceptor (R13441, EC 1.97.1.15). Catalysed by 2-(all-trans-polyprenyl)phenol 6-hydroxylase (prephenate) UbiU: C3E99_14850; 2-(all-trans-polyprenyl)phenol 6-hydroxylase (prephenate) UbiV: C3E99_14855.
9. 3-Demethylubiquinol <=> Ubiquinol. Reaction R12657 (C3E99_04355), as in step 9 of module M00117.

Ornithine-ammonia cycle (module M00978, partly present)
1. Ammonia <=> L-Glutamine. ATP + L-Glutamate + Ammonia <=> ADP + Orthophosphate + L-Glutamine (R00253, EC 6.3.1.2). Catalysed by glutamine synthetase: glnA (C3E99_12090).
2. L-Glutamine <=> Carbamoyl phosphate. 2 ATP + L-Glutamine + HCO3- + H2O <=> 2 ADP + Orthophosphate + L-Glutamate + Carbamoyl phosphate (R00575, EC 6.3.5.5). Catalysed by carbamoyl-phosphate synthase large subunit: C3E99_11075; carbamoyl-phosphate synthase small subunit: C3E99_11080.
3. Carbamoyl phosphate <=> L-Citrulline. Carbamoyl phosphate + L-Ornithine <=> Orthophosphate + L-Citrulline (R01398, EC 2.1.3.3). Catalysed by ornithine carbamoyltransferase: argF (C3E99_08440).
4. L-Citrulline <=> N-(L-Arginino)succinate. ATP + L-Citrulline + L-Aspartate <=> AMP + Diphosphate + N-(L-Arginino)succinate (R01954, EC 6.3.4.5). Catalysed by argininosuccinate synthase: C3E99_02870.
5. N-(L-Arginino)succinate <=> L-Arginine. N-(L-Arginino)succinate <=> Fumarate + L-Arginine (R01086, EC 4.3.2.1). Catalysed by argininosuccinate lyase: argH (C3E99_12485).
6. L-Arginine <=> CO2 + Ammonia. Reaction R13308. No gene is listed for this step.

Phenylalanine biosynthesis, chorismate => phenylpyruvate => phenylalanine (module M00024, partly present)
1. Chorismate <=> Prephenate (R01715, EC 5.4.99.5). Catalysed by chorismate mutase: C3E99_06670.
2. Prephenate <=> Phenylpyruvate. Prephenate <=> Phenylpyruvate + H2O + CO2 (R01373, EC 4.2.1.51). Catalysed by prephenate dehydratase: C3E99_03220.
3. Phenylpyruvate <=> L-Phenylalanine. L-Phenylalanine + 2-Oxoglutarate <=> Phenylpyruvate + L-Glutamate (R00694, EC 2.6.1.1, 2.6.1.9). Catalysed by aspartate aminotransferase: C3E99_00530, C3E99_11960; histidinol-phosphate aminotransferase: C3E99_17205.

Pantothenate biosynthesis, valine/L-aspartate => pantothenate (module M00119, partly present)
1. L-Valine <=> 3-Methyl-2-oxobutanoic acid. Reaction R01214 (C3E99_01540, C3E99_08940), as in step 5 of module M00019.
2. 3-Methyl-2-oxobutanoic acid <=> 2-Dehydropantoate. 5,10-Methylenetetrahydrofolate + 3-Methyl-2-oxobutanoic acid + H2O <=> Tetrahydrofolate + 2-Dehydropantoate (R01226, EC 2.1.2.11). Catalysed by 3-methyl-2-oxobutanoate hydroxymethyltransferase: panB (C3E99_01180).
3. 2-Dehydropantoate <=> (R)-Pantoate. Reaction R02472. No gene is listed for this step.
4. New starting compound: L-Aspartate <=> beta-Alanine. Reaction R00489. No gene is listed for this step.
5. (R)-Pantoate + beta-Alanine <=> Pantothenate. ATP + (R)-Pantoate + beta-Alanine <=> AMP + Diphosphate + Pantothenate (R02473, EC 6.3.2.1). Catalysed by pantoate--beta-alanine ligase: C3E99_18225.

C10-C20 isoprenoid biosynthesis, bacteria (module M00364, partly present)
1. Dimethylallyl diphosphate + Isopentenyl diphosphate <=> Geranyl diphosphate. Dimethylallyl diphosphate + Isopentenyl diphosphate <=> Diphosphate + Geranyl diphosphate (R01658, EC 2.5.1.1). Catalysed by farnesyl diphosphate synthase: C3E99_01240.
2. Geranyl diphosphate + Isopentenyl diphosphate <=> trans,trans-Farnesyl diphosphate. Geranyl diphosphate + Isopentenyl diphosphate <=> Diphosphate + trans,trans-Farnesyl diphosphate (R02003, EC 2.5.1.10). Catalysed by farnesyl diphosphate synthase: C3E99_01240.
3. trans,trans-Farnesyl diphosphate + Isopentenyl diphosphate <=> Geranylgeranyl diphosphate. Reaction R02061. No gene is listed for this step.

Further reactions
  3-Oxo-OPC8-CoA <=> OPC6-CoA. OPC6-CoA + Acetyl-CoA <=> CoA + 3-Oxo-OPC8-CoA (R07891, EC 2.3.1.16). Catalysed by acetyl-CoA acyltransferase: C3E99_00845, C3E99_13845.
  3-Oxo-OPC6-CoA <=> OPC4-CoA. OPC4-CoA + Acetyl-CoA <=> CoA + 3-Oxo-OPC6-CoA (R07895, EC 2.3.1.16). Catalysed by acetyl-CoA acyltransferase: C3E99_00845, C3E99_13845.
  3-Oxo-OPC4-CoA <=> (+)-7-Isojasmonic acid CoA. (+)-7-Isojasmonic acid CoA + Acetyl-CoA <=> CoA + 3-Oxo-OPC4-CoA (R07899, EC 2.3.1.16). Catalysed by acetyl-CoA acyltransferase: C3E99_00845, C3E99_13845.
  Geranylgeranyl diphosphate <=> Prephytoene diphosphate. 2 Geranylgeranyl diphosphate <=> Diphosphate + Prephytoene diphosphate (R02065, EC 2.5.1.32). Catalysed by 15-cis-phytoene synthase: C3E99_06745.
  Prephytoene diphosphate <=> 15-cis-Phytoene. Prephytoene diphosphate <=> Diphosphate + 15-cis-Phytoene (R04218, EC 2.5.1.32). Catalysed by 15-cis-phytoene synthase: C3E99_06745.
  Acetyl-CoA <=> Acetoacetyl-CoA. 2 Acetyl-CoA <=> CoA + Acetoacetyl-CoA (R00238, EC 2.3.1.16, 2.3.1.9). Catalysed by acetyl-CoA C-acetyltransferase: C3E99_00845, C3E99_01710, C3E99_05555, C3E99_06460, C3E99_08905, C3E99_10415, C3E99_13110, C3E99_13595, C3E99_13845.
  2-Phosphoglycolate <=> Glycolate. 2-Phosphoglycolate + H2O <=> Glycolate + Orthophosphate (R01334, EC 3.1.3.18). Catalysed by phosphoglycolate phosphatase: C3E99_08500.
  Hydrogen peroxide <=> Oxygen. 2 Hydrogen peroxide <=> Oxygen + 2 H2O (R00009, EC 1.11.1.6). Catalysed by catalase: C3E99_04630, C3E99_09865, C3E99_15085.
  Glyoxylate + L-Glutamate <=> 2-Oxoglutarate + Glycine. Glycine + 2-Oxoglutarate <=> Glyoxylate + L-Glutamate (R00372, EC 2.6.1.-). Catalysed by 2-aminoadipate transaminase: C3E99_01985.
  Glycine <=> L-Serine. 5,10-Methylenetetrahydrofolate + Glycine + H2O <=> Tetrahydrofolate + L-Serine (R00945, EC 2.1.2.1). Catalysed by glycine hydroxymethyltransferase: glyA (C3E99_06590).
  Hydroxypyruvate <=> D-Glycerate. D-Glycerate + NAD+ <=> Hydroxypyruvate + NADH + H+ (R01388, EC 1.1.1.26). Catalysed by glyoxylate reductase: C3E99_06440.
  Glycine <=> Ammonia. Glycine + Tetrahydrofolate + NAD+ <=> 5,10-Methylenetetrahydrofolate + Ammonia + CO2 + NADH + H+ (R01221, EC 1.4.1.27). Catalysed by glycine cleavage system P protein (glycine dehydrogenase) subunit 1: C3E99_04240; glycine cleavage system P protein (glycine dehydrogenase) subunit 2: C3E99_04245; dihydrolipoyl dehydrogenase: lpdA (C3E99_01065), lpdA (C3E99_08960); glycine cleavage system T protein (aminomethyltransferase): C3E99_04230; glycine cleavage system H protein: gcvH (C3E99_04235).
  Demethylmenaquinol <=> Menaquinol. Demethylmenaquinol + S-Adenosyl-L-methionine <=> Menaquinol + S-Adenosyl-L-homocysteine (R09736, EC 2.1.1.163). Catalysed by demethylmenaquinone methyltransferase / 2-methoxy-6-polyprenyl-1,4-benzoquinol methylase: ubiE.
  D-Fructose 6-phosphate <=> D-Mannose 6-phosphate. D-Mannose 6-phosphate <=> D-Fructose 6-phosphate (R00772, EC 5.3.1.8). Catalysed by mannose-6-phosphate isomerase: C3E99_06865, C3E99_17555.
  D-Mannose 6-phosphate <=> D-Mannose 1-phosphate (R01818, EC 5.4.2.8). Catalysed by phosphomannomutase: C3E99_18235.
  D-Mannose 1-phosphate <=> GDP-mannose. GTP + D-Mannose 1-phosphate <=> Diphosphate + GDP-mannose (R00885, EC 2.7.7.13). Catalysed by mannose-1-phosphate guanylyltransferase: C3E99_06860.
  L-Galactose <=> L-Galactono-1,4-lactone. L-Galactose + NAD+ <=> L-Galactono-1,4-lactone + NADH + H+ (R07675, EC 1.1.1.122). Catalysed by D-threo-aldose 1-dehydrogenase: C3E99_14625.
  Glycine <=> 5-Aminolevulinate. Succinyl-CoA + Glycine <=> 5-Aminolevulinate + CoA + CO2 (R00830, EC 2.3.1.37). Catalysed by 5-aminolevulinate synthase: hemA (C3E99_09105).
  Anthraniloyl-CoA <=> 2-Methylquinolin-4-ol. Anthraniloyl-CoA + 2 Malonyl-CoA <=> 2-Methylquinolin-4-ol + 3 CO2 + 3 CoA (R12049, EC 2.3.1.-). Catalysed by acyl carrier protein: C3E99_01420, C3E99_04890.
  Indoleglycerol phosphate <=> Indole. Indoleglycerol phosphate <=> Indole + D-Glyceraldehyde 3-phosphate (R02340, EC 4.2.1.20). Catalysed by tryptophan synthase alpha chain: C3E99_07565; tryptophan synthase beta chain: trpB.
  L-Methionine <=> S-Adenosyl-L-methionine. Orthophosphate + Diphosphate + S-Adenosyl-L-methionine <=> ATP + L-Methionine + H2O (R00177, EC 2.5.1.6). Catalysed by S-adenosylmethionine synthetase: C3E99_12360.
  L-Arogenate <=> L-Tyrosine. L-Arogenate + NAD+ <=> L-Tyrosine + CO2 + NADH + H+ (R00732, EC 1.3.1.43). Catalysed by cyclohexadieny/prephenate dehydrogenase: C3E99_17210.
  L-Arogenate <=> L-Phenylalanine. L-Arogenate <=> L-Phenylalanine + H2O + CO2 (R00691, EC 4.2.1.51). Catalysed by prephenate dehydratase: C3E99_03220.
  L-Glutamate + L-Cysteine => gamma-L-Glutamyl-L-cysteine. ATP + L-Glutamate + L-Cysteine <=> ADP + Orthophosphate + gamma-L-Glutamyl-L-cysteine (R00894, EC 6.3.2.2). Catalysed by glutamate---cysteine ligase: C3E99_00210.
  L-Histidine => Hercynine. L-Histidine + 3 S-Adenosyl-L-methionine + H+ <=> Hercynine + 3 S-Adenosyl-L-homocysteine (R01169, EC 2.1.1.44). Catalysed by L-histidine Nalpha-methyltransferase: egtD (C3E99_16660).
  trans,trans-Farnesyl diphosphate <=> di-trans,poly-cis-Undecaprenyl diphosphate. trans,trans-Farnesyl diphosphate + 8 Isopentenyl diphosphate <=> di-trans,poly-cis-Undecaprenyl diphosphate + 8 Diphosphate (R06447, EC 2.5.1.31). Catalysed by undecaprenyl diphosphate synthase: uppS (C3E99_05065).
  trans,trans-Farnesyl diphosphate <=> all-trans-Octaprenyl diphosphate. trans,trans-Farnesyl diphosphate + 5 Isopentenyl diphosphate <=> all-trans-Octaprenyl diphosphate + 5 Diphosphate (R09248, EC 2.5.1.90). Catalysed by octaprenyl-diphosphate synthase: C3E99_06675.
  Acyl-carrier protein + Malonyl-CoA <=> Malonyl-[acyl-carrier protein]. Malonyl-CoA + Acyl-carrier protein <=> CoA + Malonyl-[acyl-carrier protein] (R01626, EC 2.3.1.39). Catalysed by [acyl-carrier-protein] S-malonyltransferase: fabD (C3E99_04050), C3E99_18555.
  Acetyl-CoA <=> Malonyl-CoA. ATP + Acetyl-CoA + HCO3- <=> ADP + Orthophosphate + Malonyl-CoA (R00742, EC 6.4.1.2). Catalysed by acetyl-CoA carboxylase, biotin carboxylase subunit: accC (C3E99_10730); acetyl-CoA carboxylase carboxyl transferase subunit alpha: C3E99_13540; acetyl-CoA carboxylase carboxyl transferase subunit beta: C3E99_07560; acetyl-CoA carboxylase biotin carboxyl carrier protein: accB (C3E99_10725).
  Acetaldehyde <=> Acetate. Acetaldehyde + NAD+ + H2O <=> Acetate + NADH + H+ (R00710, EC 1.2.1.3). Catalysed by aldehyde dehydrogenase (NAD+): C3E99_01645, C3E99_05390, C3E99_12100.
  Acetate <=> Acetyl-CoA. ATP + Acetate + CoA <=> AMP + Diphosphate + Acetyl-CoA (R00235, EC 6.2.1.1). Catalysed by acetyl-CoA synthetase: acs (C3E99_13605).
  Propanoyl-CoA + Acetyl-CoA <=> 2-Methylacetoacetyl-CoA. Propanoyl-CoA + Acetyl-CoA <=> CoA + 2-Methylacetoacetyl-CoA (R00927, EC 2.3.1.16). Catalysed by acetyl-CoA acyltransferase: C3E99_00845, C3E99_13845.
  cis-beta-D-Glucosyl-2-hydroxycinnamate <=> cis-2-Hydroxycinnamate. cis-beta-D-Glucosyl-2-hydroxycinnamate + H2O <=> cis-2-Hydroxycinnamate + D-Glucose (R04998, EC 3.2.1.21). Catalysed by beta-glucosidase: C3E99_04510; beta-glucosidase: C3E99_16470.
  Malonyl-CoA <=> Dodecanoyl-[acyl-carrier protein]. Malonyl-CoA + Acetyl-CoA <=> Dodecanoyl-[acyl-carrier protein] (R11671). Catalysed by 3-oxoacyl-[acyl-carrier protein] reductase: C3E99_01575, C3E99_01615, C3E99_01675, C3E99_01840, fabG (C3E99_04060), C3E99_12170, C3E99_13635, C3E99_15760; enoyl-[acyl-carrier protein] reductase I: C3E99_03620; [acyl-carrier-protein] S-malonyltransferase: fabD, C3E99_18555.
  4-Hydroxybenzoyl-CoA <=> 4-Hydroxybenzoate. 4-Hydroxybenzoyl-CoA + H2O <=> 4-Hydroxybenzoate + CoA (R01301, EC 3.1.2.23). Catalysed by 4-hydroxybenzoyl-CoA thioesterase: C3E99_00500.
  L-Aspartate <=> Oxaloacetate. L-Aspartate + 2-Oxoglutarate <=> Oxaloacetate + L-Glutamate (R00355, EC 2.6.1.1). Catalysed by aspartate aminotransferase: C3E99_00530, C3E99_11960.
  Oxaloacetate <=> Phosphoenolpyruvate. ATP + Oxaloacetate <=> ADP + Phosphoenolpyruvate + CO2 (R00341, EC 4.1.1.49). Catalysed by phosphoenolpyruvate carboxykinase (ATP): C3E99_14405.
  Pyruvate <=> Phosphoenolpyruvate. ATP + Pyruvate <=> ADP + Phosphoenolpyruvate (R00200, EC 2.7.1.40). Catalysed by pyruvate kinase: pyk (C3E99_02620).
  Pyruvate <=> Acetyl-CoA. Pyruvate + CoA + NAD+ <=> Acetyl-CoA + CO2 + NADH + H+ (R00209, EC 1.2.1.104). Catalysed by pyruvate dehydrogenase E1 component subunit alpha: pdhA (C3E99_06735); pyruvate dehydrogenase E1 component subunit beta: C3E99_06740; dihydrolipoyl dehydrogenase: lpdA; pyruvate dehydrogenase E2 component (dihydrolipoyllysine-residue acetyltransferase): C3E99_05610, C3E99_08965.
  Pyruvate <=> Acetyl-CoA. 2 Reduced ferredoxin + Acetyl-CoA + CO2 + 2 H+ <=> 2 Oxidized ferredoxin + Pyruvate + CoA (R01196, EC 1.2.7.11). Catalysed by 2-oxoglutarate/2-oxoacid ferredoxin oxidoreductase subunit alpha: C3E99_07310; 2-oxoglutarate/2-oxoacid ferredoxin oxidoreductase subunit beta: C3E99_07315.
  L-Tyrosine <=> 3-(4-Hydroxyphenyl)pyruvate. L-Tyrosine + 2-Oxoglutarate <=> 3-(4-Hydroxyphenyl)pyruvate + L-Glutamate (R00734, EC 2.6.1.1, 2.6.1.9). Catalysed by aspartate aminotransferase: C3E99_00530, C3E99_11960; histidinol-phosphate aminotransferase: C3E99_17205.
  Dimethylallyl diphosphate <=> tRNA containing 6-isopentenyladenosine. Dimethylallyl diphosphate + tRNA adenine <=> Diphosphate + tRNA containing 6-isopentenyladenosine (R01122, EC 2.5.1.75). Catalysed by tRNA dimethylallyltransferase: C3E99_05845.
  Dimethylallyl diphosphate <=> 1-Hydroxy-2-methyl-2-butenyl 4-diphosphate. Dimethylallyl diphosphate + 2 Oxidized ferredoxin + H2O <=> 1-Hydroxy-2-methyl-2-butenyl 4-diphosphate + 2 Reduced ferredoxin + 2 H+ (R08210, EC 1.17.7.4). Catalysed by 4-hydroxy-3-methylbut-2-en-1-yl diphosphate reductase: C3E99_09495.
  Menaquinone <=> Menaquinol. Menaquinone + H+ + NADH <=> Menaquinol + NAD+ (R02964, EC 1.6.5.2). Catalysed by NAD(P)H dehydrogenase (quinone): C3E99_11400.
  Isochorismate <=> Salicylate. Isochorismate <=> Salicylate + Pyruvate (R06602, EC 4.2.99.21). Catalysed by isochorismate pyruvate lyase: C3E99_06570.
  Phylloquinol <=> Phylloquinone. Phylloquinone + NADH + H+ <=> Phylloquinol + NAD+ (R03816, EC 1.6.5.2). Catalysed by NAD(P)H dehydrogenase (quinone): C3E99_11400.
  Diacetyl <=> (S)-Acetoin. Diacetyl + NADH + H+ <=> (S)-Acetoin + NAD+ (R09078, EC 1.1.1.304). Catalysed by meso-butanediol dehydrogenase / (S,S)-butanediol dehydrogenase / diacetyl reductase: C3E99_01875; meso-butanediol dehydrogenase / (S,S)-butanediol dehydrogenase / diacetyl reductase: C3E99_02380.
  L-Valine <=> 3-Methyl-2-oxobutanoic acid. L-Valine + H2O + NAD+ <=> 3-Methyl-2-oxobutanoic acid + Ammonia + NADH + H+ (R01434, EC 1.4.1.9). Catalysed by leucine dehydrogenase: C3E99_05710, C3E99_10370.
  L-Isoleucine <=> (S)-3-Methyl-2-oxopentanoic acid. L-Isoleucine + NAD+ + H2O <=> (S)-3-Methyl-2-oxopentanoic acid + Ammonia + NADH + H+ (R02196, EC 1.4.1.9). Catalysed by leucine dehydrogenase: C3E99_05710, C3E99_10370.
  2-Oxoglutarate <=> Succinyl-CoA. 2 Reduced ferredoxin + Succinyl-CoA + CO2 + 2 H+ <=> 2 Oxidized ferredoxin + 2-Oxoglutarate + CoA (R01197, EC 1.2.7.11, 1.2.7.3). Catalysed by 2-oxoglutarate/2-oxoacid ferredoxin oxidoreductase subunit alpha: C3E99_07310; 2-oxoglutarate/2-oxoacid ferredoxin oxidoreductase subunit beta: C3E99_07315.
  2-Oxoglutarate <=> Succinyl-CoA. 2-Oxoglutarate + CoA + NAD+ <=> Succinyl-CoA + CO2 + NADH + H+ (R08549, EC 1.2.1.105). Catalysed by 2-oxoglutarate dehydrogenase E1 component: sucA (C3E99_01055); dihydrolipoyl dehydrogenase: lpdA; 2-oxoglutarate dehydrogenase E2 component (dihydrolipoamide succinyltransferase): C3E99_01060.
  L-Glutamate <=> 2-Oxoglutarate. 2 L-Glutamate + NADP+ <=> L-Glutamine + 2-Oxoglutarate + NADPH + H+ (R00114, EC 1.4.1.13). Catalysed by glutamate synthase (NADPH) large chain: C3E99_04370; glutamate synthase (NADPH) small chain: C3E99_04380.
  L-Glutamate <=> L-Glutamyl 5-phosphate. ATP + L-Glutamate <=> ADP + L-Glutamyl 5-phosphate (R00239, EC 2.7.2.11). Catalysed by glutamate 5-kinase: C3E99_01095.
  L-Glutamate <=> N-Acetyl-L-glutamate. Acetyl-CoA + L-Glutamate <=> CoA + N-Acetyl-L-glutamate (R00259, EC 2.3.1.1). Catalysed by glutamate N-acetyltransferase / amino-acid N-acetyltransferase: C3E99_12105.
  N-Acetyl-L-glutamate <=> N-Acetyl-L-glutamate 5-phosphate. ATP + N-Acetyl-L-glutamate <=> ADP + N-Acetyl-L-glutamate 5-phosphate (R02649, EC 2.7.2.8). Catalysed by acetylglutamate kinase: argB (C3E99_16205).
  L-Glutamate + L-Aspartate 4-semialdehyde <=> 2-Oxoglutarate + L-2,4-Diaminobutanoate (R06977, EC 2.6.1.76). Catalysed by diaminobutyrate-2-oxoglutarate transaminase: ectB (C3E99_07250).
  Uroporphyrinogen I <=> Coproporphyrinogen I. Uroporphyrinogen I <=> Coproporphyrinogen I + 4 CO2 (R04972, EC 4.1.1.37). Catalysed by uroporphyrinogen decarboxylase: C3E99_17830.
  Heme <=> Heme O. Heme + H2O + trans,trans-Farnesyl diphosphate <=> Heme O + Diphosphate (R07411, EC 2.5.1.141). Catalysed by heme o synthase: C3E99_10495.
  Heme O <=> Heme A. Heme O + H2O + 2 Acceptor <=> Heme A + 2 Reduced acceptor (R07412, EC 1.17.99.9). Catalysed by heme a synthase: C3E99_00935.
  3-Phospho-D-glycerate <=> 3-Phospho-D-glyceroyl phosphate. ATP + 3-Phospho-D-glycerate <=> ADP + 3-Phospho-D-glyceroyl phosphate (R01512, EC 2.7.2.3). Catalysed by phosphoglycerate kinase: pgk (C3E99_08160).
  3-Phospho-D-glycerate <=> 3-Phosphonooxypyruvate. 3-Phospho-D-glycerate + NAD+ <=> 3-Phosphonooxypyruvate + NADH + H+ (R01513, EC 1.1.1.95). Catalysed by D-3-phosphoglycerate dehydrogenase / 2-oxoglutarate reductase: C3E99_03190.
  L-Serine <=> Pyruvate. L-Serine <=> Pyruvate + Ammonia (R00220, EC 4.3.1.17, 4.3.1.19). Catalysed by L-serine dehydratase: C3E99_02065; threonine dehydratase: C3E99_02210, C3E99_09125.
  L-Serine <=> O-Phospho-L-serine. O-Phospho-L-serine + H2O <=> L-Serine + Orthophosphate (R00582, EC 3.1.3.3). Catalysed by phosphoserine phosphatase: serB (C3E99_05850).
  O-Phospho-L-serine <=> 3-Phosphonooxypyruvate. O-Phospho-L-serine + 2-Oxoglutarate <=> 3-Phosphonooxypyruvate + L-Glutamate (R04173, EC 2.6.1.52). Catalysed by phosphoserine aminotransferase: C3E99_03195.
  L-Cystathionine <=> L-Homocysteine. L-Cystathionine + H2O <=> L-Homocysteine + Ammonia + Pyruvate (R01286, EC 4.4.1.13). Catalysed by cysteine-S-conjugate beta-lyase: metC (C3E99_14065).
  L-Homocysteine <=> L-Methionine. 5-Methyltetrahydrofolate + L-Homocysteine <=> Tetrahydrofolate + L-Methionine (R00946, EC 2.1.1.13). Catalysed by 5-methyltetrahydrofolate--homocysteine methyltransferase: C3E99_01480, metH (C3E99_01490).
  2-(2'-Methylthio)ethylmalic acid <=> 3-(2'-Methylthio)ethylmalic acid (R08620, EC 4.2.1.170). Catalysed by 3-isopropylmalate/(R)-2-methylmalate dehydratase large subunit: leuC, C3E99_18865.
  2-Oxo-5-methylthiopentanoic acid <=> Homomethionine. 2-Oxo-5-methylthiopentanoic acid + L-Amino acid <=> Homomethionine + 2-Oxo acid (R08622, EC 2.6.1.-). Catalysed by branched-chain amino acid aminotransferase: C3E99_01540, C3E99_08940.
  L-Homocysteine <=> L-Methionine. 5-Methyltetrahydropteroyltri-L-glutamate + L-Homocysteine <=> Tetrahydropteroyltri-L-glutamate + L-Methionine (R04405, EC 2.1.1.14). Catalysed by 5-methyltetrahydropteroyltriglutamate--homocysteine methyltransferase: C3E99_05790, C3E99_18630.
  2-Phospho-D-glycerate <=> Phosphoenolpyruvate. 2-Phospho-D-glycerate <=> Phosphoenolpyruvate + H2O (R00658, EC 4.2.1.11). Catalysed by enolase 1/2/3: C3E99_06720, C3E99_18615.
  2-Phospho-D-glycerate <=> 3-Phospho-D-glycerate (R01518, EC 5.4.2.11). Catalysed by 2,3-bisphosphoglycerate-dependent phosphoglycerate mutase: C3E99_17895.
  Ammonia <=> L-Glutamine. L-Glutamine + H2O <=> L-Glutamate + Ammonia (R00256, EC 3.5.1.2, 6.3.5.5). Catalysed by carbamoyl-phosphate synthase large subunit: C3E99_11075; carbamoyl-phosphate synthase small subunit: C3E99_11080; phosphoribosylformylglycinamidine synthase subunit PurQ / glutaminase: C3E99_00390.
  L-Proline <=> (S)-1-Pyrroline-5-carboxylate. L-Proline + NAD+ <=> (S)-1-Pyrroline-5-carboxylate + NADH + H+ (R01248, EC 1.5.1.2). Catalysed by pyrroline-5-carboxylate reductase: proC (C3E99_01530).
  L-Proline <=> (S)-1-Pyrroline-5-carboxylate. L-Proline + NADP+ <=> (S)-1-Pyrroline-5-carboxylate + NADPH + H+ (R01251, EC 1.5.1.2). Catalysed by pyrroline-5-carboxylate reductase: proC.
  L-Proline <=> (S)-1-Pyrroline-5-carboxylate. L-Proline + Quinone <=> (S)-1-Pyrroline-5-carboxylate + Hydroquinone (R01253, EC 1.5.5.2). Catalysed by proline dehydrogenase: C3E99_13755; RHH-type transcriptional regulator, proline utilization regulon repressor / proline dehydrogenase / delta 1-pyrroline-5-carboxylate dehydrogenase: C3E99_16285.
  ATP + Glycerol <=> ADP + sn-Glycerol 3-phosphate (R00847, EC 2.7.1.30). Catalysed by glycerol kinase: C3E99_05105.
  Links 1-Acylglycerol and Glycerol. 1-Acylglycerol + H2O <=> Glycerol + Fatty acid (R01351, EC 3.1.1.23). Catalysed by acylglycerol lipase: C3E99_12505.
  Links D-Glyceraldehyde and D-Glycerate. D-Glyceraldehyde + NAD+ + H2O <=> D-Glycerate + NADH + H+ (R01752, EC 1.2.1.3). Catalysed by aldehyde dehydrogenase (NAD+): C3E99_01645, C3E99_05390, C3E99_12100.
  Links Triacylglycerol and 1,2-Diacyl-sn-glycerol. Triacylglycerol + H2O <=> 1,2-Diacyl-sn-glycerol + Fatty acid (R02250, EC 3.1.1.3). Catalysed by TAG lipase / steryl ester hydrolase / phospholipase A2 / LPA acyltransferase: C3E99_12510.
  CDP-diacylglycerol <=> Phosphatidylserine. CDP-diacylglycerol + L-Serine <=> CMP + Phosphatidylserine (R01800, EC 2.7.8.8). Catalysed by CDP-diacylglycerol---serine O-phosphatidyltransferase: C3E99_05035.
  Phosphatidylserine <=> Phosphatidylethanolamine. Phosphatidylserine <=> Phosphatidylethanolamine + CO2 (R02055, EC 4.1.1.65). Catalysed by phosphatidylserine decarboxylase: C3E99_05030.
  Phosphatidate <=> CDP-diacylglycerol. CTP + Phosphatidate <=> Diphosphate + CDP-diacylglycerol (R01799, EC 2.7.7.41). Catalysed by phosphatidate cytidylyltransferase: C3E99_05070.
  Phosphatidate <=> 1-Acyl-sn-glycerol 3-phosphate. Phosphatidate + CoA <=> 1-Acyl-sn-glycerol 3-phosphate + Acyl-CoA (R02241, EC 2.3.1.51). Catalysed by 1-acyl-sn-glycerol-3-phosphate acyltransferase: C3E99_17220; TAG lipase / steryl ester hydrolase / phospholipase A2 / LPA acyltransferase: C3E99_12510.
